# Phospholipid Biosynthesis CL(15:0/10:0/15:0/10:0) (SMP0655695)

Organism: Kingella oralis ATCC 51147
Category: Metabolite Pathway / Metabolic
Propagated by homology from SMP0001820

## Summary
Phospholipids are membrane components in E. coli. The major phospholipids of E. coli are phosphatidylethanolamine, phosphatidylglycerol, and cardiolipin. All phospholipids contain sn-glycerol-3-phosphate esterified with fatty acids at the sn-1 and sn-2 positions. The reaction starts from a glycerone phosphate (dihydroxyacetone phosphate) produced in glycolysis. The glycerone phosphate is transformed into an sn-glycerol 3-phosphate (glycerol 3 phosphate) by NADPH-driven glycerol-3-phosphate dehydrogenase. sn-Glycerol 3-phosphate is transformed to a 1-acyl-sn-glycerol 3-phosphate (lysophosphatidic acid). This can be achieved by an sn-glycerol-3-phosphate acyltransferase that interacts either with a long-chain acyl-CoA or with an acyl-[acp]. The 1-acyl-sn-glycerol 3-phosphate is transformed into a 1,2-diacyl-sn-glycerol 3-phosphate (phosphatidic acid) through a 1-acylglycerol-3-phosphate O-acyltransferase. This compound is then converted into a CPD-diacylglycerol through a CTP phosphatidate cytididyltransferase. CPD-diacylglycerol can be transformed either into an L-1-phosphatidylserine or an L-1-phosphatidylglycerol-phosphate through a phosphatidylserine synthase or a phosphatidylglycerophosphate synthase, respectively. The L-1-phosphatidylserine transforms into L-1-phosphatidylethanolamine through a phosphatidylserine decarboxylase. On the other hand, L-1-phosphatidylglycerol-phosphate gets transformed into an L-1-phosphatidyl-glycerol through a phosphatidylglycerophosphatase. These 2 products combine to produce a cardiolipin and an ethanolamine. The L-1 phosphatidyl-glycerol can also interact with cardiolipin synthase resulting in a glycerol and a cardiolipin.